1752-0509-4-140-s5 (pvilaca/metabolicmodels): Phenylalanine metabolism
Organism: Mus musculus
9 reactions and 12 genes.

1. Phenylalanine transaminase, EC 2.6.1.1, 2.6.1.5, 2.6.1.57
   2-Oxoglutarate + phe-L(c) <=> glu-L(c) + Phenylpyruvate  (cytosol)
   Genes: Got1

2. Phenylpyruvate:oxygen oxidoreductase (hydroxylating,decarboxylating), EC 1.13.11.27
   O2 + Phenylpyruvate => 2-Hydroxyphenylacetate + CO2  (cytosol)
   Genes: Hpd

3. L-Phenylalanine:2-oxoglutarate aminotransferase, mitochondria, EC 2.6.1.1, 2.6.1.5, 2.6.1.57
   2-Oxoglutarate + phe-L(m) <=> glu-L(m) + Phenylpyruvate  (mitochondrion)
   Genes: (Tat) or (Got2)

4. L-Phenylalanine carboxy-lyase, EC 4.1.1.28, 4.1.1.53
   H+ + phe-L(c) => CO2 + Phenethylamine  (cytosol)
   Genes: Ddc

5. Phenethylamine oxidase, EC 1.4.3.21, 1.4.3.22, 1.4.3.4
   H2O + O2 + Phenethylamine => Hydrogen peroxide + Ammonium + Phenylacetaldehyde  (cytosol)
   Genes: (Aoc2) or (Maoa) or (Aoc1) or (Maob) or (Aoc2)

6. ALDD19x
   H2O + NAD+ + Phenylacetaldehyde => 2 H+ + NADH + Phenylacetic acid  (cytosol)
   Genes: or (Aldh3a1) or (Aldh3b1) or (Aldh1a3)

7. Phenylacetate-CoA ligase, EC 6.2.1.30
   ATP C10H12N5O13P3 + CoA + Phenylacetic acid => AMP C10H12N5O7P + Phenylacetyl-CoA + Diphosphate  (cytosol)

8. Phenylacetyl-CoA:L-glutamine alpha-N-phenylacetyltransferase, EC 2.3.1.14
   gln-L(c) + Phenylacetyl-CoA => CoA + Alpha-N-Phenylacetyl-L-glutamine  (cytosol)

9. ALDD19x(P)
   H2O + NADP+ + Phenylacetaldehyde => 2 H+ + NADPH + Phenylacetic acid  (cytosol)
   Genes: or (Aldh3a1) or (Aldh3b1) or (Aldh1a3)

Genes: Aldh3a1, Aldh3b1, Aldh1a3, Aoc2, Maoa, Aoc1, Maob, Got1, Tat, Got2, Ddc, Hpd